GCF_964251295.1 (pascalaldo/bigg_models_data), a genome-scale metabolic model of an organism or community that the file does not name: subsystems with one or two reactions
The model file names no subsystems; reactions are grouped by the subsystem or pathway that their identifiers have in BiGG, VMH, KEGG or MetaCyc, so a group may be only a fragment of its pathway.

Alternate Carbon
- H+ + L-Lactaldehyde + NADPH ⇌ 1,3-Propanediol + NADP+ in the cytosol. 1,3-propanediol dehydrogenase, encoded by CLOINNGCF_964251295_09255.

Fatty Acid Metabolism
- 2 trans 4 cis decadienoyl CoA + H+ + NADPH → Trans-Dec-2-enoyl-CoA + NADP+ in the cytosol. 2 4 dienoyl CoA reductase, encoded by CLOINNGCF_964251295_03050.
- ATP + 8 CoA + 7 FAD + 7 H2O + Hexadecanoate (n-C16:0) + 7 NAD+ → 8 Acetyl-CoA + AMP + 7 FADH2 + 7 H+ + 7 NADH + Diphosphate in the cytosol. Fatty acid oxidation (n-C16:0), no gene assigned.

Pantothenate and CoA biosynthesis
- 2-Dehydropantoate ⇌ 3-Methyl-2-oxobutanoate + Formaldehyde in the cytosol. 2-dehydropantoate formaldehyde-lyase (3-methyl-2-oxobutanoate-forming) (EC 2.1.2.11, 4.1.2.12), no gene assigned.

Aromatic Acid Breakdown
- 4-Hydroxyphenylacetaldehyde + H2O + NAD+ ⇌ 4-Hydroxyphenylacetate + 2 H+ + NADH in the cytosol. Aldehyde dehydrogenase  4 hydroxyphenylacetaldehyde  NAD (EC 1.2.1.53), encoded by CLOINNGCF_964251295_16480.

Energy Production and Conversion
- H2O + Salicin 6-phosphate ⇌ 2-(Hydroxymethyl)phenol + Beta D glucose 6 phosphate in the cytosol. Salicin 6-phosphate glucohydrolase, encoded by CLOINNGCF_964251295_10810.
- Glyceraldehyde 3-phosphate + NAD+ + Phosphate → 3-Phospho-D-glyceroyl phosphate + NADH + H+ in the cytosol. Glyceraldehyde-3-phosphate dehydrogenase, encoded by CLOINNGCF_964251295_01890.

Riboflavin metabolism
- FMN C17H19N4O9P + H2O → Phosphate + Riboflavin C17H20N4O6 in the cytosol. Acid phosphatase (FMN) (EC 3.1.3.102, 3.1.3.2), encoded by CLOINNGCF_964251295_03430 or CLOINNGCF_964251295_05360 or CLOINNGCF_964251295_17100.

Alternate Carbon, Butanediol Metabolism
- R Acetoin + CoA + NAD+ → Acetaldehyde + Acetyl-CoA + H+ + NADH in the cytosol. Acetoin dehydrogenase, encoded by CLOINNGCF_964251295_05190 or CLOINNGCF_964251295_17565.

aminophosphonate metabolism
- 2-Aminoethylphosphonate + Pyruvate → Phosphonoacetaldehyde + L-Alanine + H+ in the cytosol. 2 aminoethylphosphonate pyruvate transaminase (EC 2.6.1.37), encoded by CLOINNGCF_964251295_18860.
- Phosphonoacetaldehyde + H2O → Acetaldehyde + Phosphate in the cytosol. Phosphonoacetaldehyde hydrolase (EC 3.11.1.1), encoded by CLOINNGCF_964251295_18860.

Coenzymes and prosthetic groups
- 5-amino-1-(5-phospho-D-ribosyl)imidazole + H2O → 4-Amino-5-hydroxymethyl-2-methylpyrimidine + Glycolaldehyde + 0.5 O2 + Phosphate in the cytosol. 4 amino 5 hydroxymethyl 2 methylpyrimidine synthetase, encoded by CLOINNGCF_964251295_12680.

Purine metabolism (De novo)
- 5-amino-1-(5-phospho-D-ribosyl)imidazole + ATP + CO2 + H2O → 5-amino-1-(5-phospho-D-ribosyl)imidazole-4-carboxylate + ADP + 2 H+ + Phosphate in the cytosol. Phosphoribosylaminoimidazole carboxylase  ATP dependent, encoded by CLOINNGCF_964251295_10960.
- ATP + Glycine + 5-Phospho-beta-D-ribosylamine ⇌ ADP + N1-(5-Phospho-D-ribosyl)glycinamide + H+ + Phosphate in the cytosol. Phosphoribosylamine---glycine ligase (EC 6.3.4.13), encoded by CLOINNGCF_964251295_00220.

IMP Biosynthesis
- 5-amino-1-(5-phospho-D-ribosyl)imidazole + CO2 ⇌ 5-amino-1-(5-phospho-D-ribosyl)imidazole-4-carboxylate + H+ in the cytosol. Phosphoribosylaminoimidazole carboxylase (EC 4.1.1.21), encoded by CLOINNGCF_964251295_10960.

Vitamin B12 and protoheme metabolism
- S-Adenosyl-L-methionine + 7 H+ + Uroporphyrinogen III → S-Adenosyl-L-homocysteine + Precorrin-1 in the cytosol. SAMU3, encoded by CLOINNGCF_964251295_13960.
- S-Adenosyl-L-methionine + Precorrin-1 → S-Adenosyl-L-homocysteine + Dihydrosirohydrochlorin + 8 H+ in the cytosol. ALMPC, encoded by CLOINNGCF_964251295_13960.

Methylglyoxal Metabolism
- Dihydroxyacetone phosphate → Methylglyoxal + Phosphate in the cytosol. Methylglyoxal synthase (EC 4.2.3.3), spontaneous (no gene).
- H+ + Methylglyoxal + NADPH → Acetol cytosol + NADP+ in the cytosol. Aldose reductase (methylglyoxal) (EC 1.1.1.-), encoded by CLOINNGCF_964251295_04520 or CLOINNGCF_964251295_07640 or CLOINNGCF_964251295_17245 or CLOINNGCF_964251295_18360.

Cofactor and Prosthetic Group Biosynthesis, Pantothenate and CoA Biosynthesis
- ATP + H+ + Pantetheine 4'-phosphate → Dephospho-CoA + Diphosphate in the cytosol. ATP:pantetheine-4'-phosphate adenylyltransferase (EC 2.7.7.3), encoded by CLOINNGCF_964251295_13855.

Pentose and glucuronate interconversions
- L-Arabinose + H+ + NADPH → L Arabinitol + NADP+ in the cytosol. Arabinose reductase (EC 1.1.1.2, 1.1.1.21), encoded by CLOINNGCF_964251295_07640 or CLOINNGCF_964251295_18325 or CLOINNGCF_964251295_18360.

Aromatic Compound degradation
- ATP + Benzoate + CoA + 4 H+ → AMP + Benzoyl-CoA + Diphosphate in the cytosol. Benzoate CoA ligase (EC 6.2.1.25), no gene assigned.
- CoA + 4 H+ + O-Succinylbenzoyl-CoA ⇌ Benzoyl-CoA + Succinyl-CoA in the cytosol. Benzoylsuccinyl-CoA thiolase, no gene assigned.

Lysine degradation
- Acetoacetate + Butanoyl-CoA → Acetoacetyl-CoA + Butyrate (n-C4:0) in the cytosol. BUTCT2, no gene assigned.

ROS Detoxification
- 2 Hydrogen peroxide → 2 H2O + O2 in the cytosol. Catalase (EC 1.11.1.21, 1.11.1.6), encoded by CLOINNGCF_964251295_09385.
- 2 H+ + 2 Superoxide anion → Hydrogen peroxide + O2 in the cytosol. Superoxide dismutase (EC 1.15.1.1), encoded by CLOINNGCF_964251295_17855.

Cell Envelope Biosynthesis, Cellulose Metabolism
- H2O [cytosol] + 4 UDPglucose [cytosol] → Cellulose (n=4 repeating units) [periplasm] + 4 H+ [cytosol] + 4 UDP [cytosol]. Cellulose synthase  UDP forming, no gene assigned.

Alternate Carbon and Nitrogen source, Amines and Polyamines Metabolism
- Choline sulfate + H2O → Choline + H+ + Sulfate in the cytosol. CHOLINE-SULFATASE-RXN (EC 3.1.6.6), encoded by CLOINNGCF_964251295_07220.

Folate biosynthesis
- Dihydroneopterin → 2 Amino 4 hydroxy 6 hydroxymethyl 7 8 dihydropteridine + Glycolaldehyde in the cytosol. Dihydroneopterin aldolase, no gene assigned.
- 2 Amino 4 hydroxy 6 hydroxymethyl 7 8 dihydropteridine + 4-Aminobenzoate → Dihydropteroate + H2O in the cytosol. Dihydropteroate synthase, no gene assigned.

Energy Metabolism
- FADH2 + Menaquinone 8 → FAD + Menaquinol 8 in the cytosol. Menaquinone:FAD oxidoreductase, encoded by CLOINNGCF_964251295_08280.

Transport, solvent extrusion
- Formaldehyde [cytosol] + H+ [periplasm] → Formaldehyde [periplasm] + H+ [cytosol]. Formaldehyde extrusion  pp, encoded by CLOINNGCF_964251295_08935 or CLOINNGCF_964251295_18340.

Phosphate and sulfur
- Flavin mononucleotide reduced C17H21N4O9P + O2 + Sulfoacetate → FMN C17H19N4O9P + Glyoxylate + H2O + H+ + Sulfite in the cytosol. FMN dependent monooxygenase  sulfoacetate, no gene assigned.

Membrane bioenergetics
- FMN C17H19N4O9P + H+ + NADPH → Flavin mononucleotide reduced C17H21N4O9P + NADP+ in the cytosol. FMN reductase  NADPH dependent, encoded by CLOINNGCF_964251295_10745.

Oxidoreduction of electron transfer metabolites
- Oxidized ferredoxin + Hydrogen → Reduced ferredoxin + 2 H+ in the cytosol. FNRR3, encoded by CLOINNGCF_964251295_16485.
- 4.5 H+ [cytosol] + NADH [cytosol] + Ubiquinone-8 [cytosol] → 3.5 H+ [extracellular space] + NAD+ [cytosol] + Ubiquinol-8 [cytosol]. NADH dehydrogenase (ubiquinone-8 & 3.5 protons) (EC 1.6.5.3), encoded by CLOINNGCF_964251295_02415.

Cholesterol metabolism
- Farnesyl diphosphate + Isopentenyl diphosphate → Geranylgeranyl diphosphate + Diphosphate in the cytosol. Farnesyltranstransferase (EC 2.5.1.29), encoded by CLOINNGCF_964251295_15735.

Alternate Carbon source
- D Galactosamine C6H13NO5 [periplasm] + Phosphoenolpyruvate [cytosol] → D Galactosamine 6 phosphate C6H14NO8P [cytosol] + Pyruvate [cytosol]. D Galactosamine transport via PEPPyr  periplasm, encoded by CLOINNGCF_964251295_01825 and CLOINNGCF_964251295_16835 and CLOINNGCF_964251295_16840.
- D Galactosamine 6 phosphate C6H14NO8P + H2O → Ammonium + D-Tagatose 6-phosphate in the cytosol. N Acetyl D Galactosamine 6 phosphate isomerase (EC 5.3.1.-), encoded by CLOINNGCF_964251295_16830.

Putative Transporters
- 4-Aminobutanoate [cytosol] + L-Glutamate [extracellular space] ⇌ 4-Aminobutanoate [extracellular space] + L-Glutamate [cytosol]. 4-aminobutyrate/glutamate antiport, encoded by CLOINNGCF_964251295_12485.

Glyoxylate Metabolism
- ATP + (R)-Glycerate → 3-Phospho-D-glycerate + ADP + H+ in the cytosol. Glycerate kinase (EC 2.7.1.31), encoded by CLOINNGCF_964251295_05025 or CLOINNGCF_964251295_10080.
- Glyoxylate + H+ + NADH → Glycolate + NAD+ in the cytosol. Glycolate dehydrogenase (NAD) (EC 1.1.1.26, 1.1.1.29, 1.1.1.79), encoded by CLOINNGCF_964251295_16705.

Glyoxylate and dicarboxylate metabolism
- Glycolate + O2 → Glyoxylate + Hydrogen peroxide in the cytosol. Glycolate oxidase (EC 1.1.3.15), no gene assigned.
- (R)-3-Hydroxybutyryl-CoA ⇌ Crotonoyl-CoA + H2O in the cytosol. (3R)-3-Hydroxybutanoyl-CoA hydro-lyase (EC 4.2.1.55), encoded by CLOINNGCF_964251295_08270.

Glutathione metabolism
- Reduced glutathione + H2O → Cys Gly + L-Glutamate in the cytosol. Glutathione hydralase (periplasmic) (EC 3.4.19.13), encoded by CLOINNGCF_964251295_00060.

Nitrite metabolism
- 2 H+ + Hydroxylamine + NADH ⇌ H2O + NAD+ + Ammonium in the cytosol. Hydroxylamine reductase (EC 1.7.1.10, 1.7.99.1), encoded by CLOINNGCF_964251295_11950.

Citrate cycle (TCA cycle)
- Isocitrate + NAD+ ⇌ 2-Oxoglutarate + CO2 + NADH in the cytosol. Isocitrate dehydrogenase (NAD) (EC 1.1.1.286, 1.1.1.41), encoded by CLOINNGCF_964251295_20125.

Polyprenyl Metabolism
- Geranylgeranyl diphosphate + 7 Isopentenyl diphosphate + H+ → 7 Diphosphate + Undecaprenyl diphosphate in the cytosol. IPDPUDCT, no gene assigned.

Amino acid metabolism: Valine, Leucine and Isoleucine biosynthesis
- (S)-2-Aceto-2-hydroxybutanoate → (R)-3-Hydroxy-3-methyl-2-oxopentanoate in the cytosol. Ketol-acid reductoisomerase, encoded by CLOINNGCF_964251295_13355.
- (R)-3-Hydroxy-3-methyl-2-oxopentanoate + H+ + NADPH → (R)-2,3-Dihydroxy-3-methylpentanoate + NADP+ in the cytosol. Ketol-acid reductoisomerase, (R)-2,3-Dihydroxy-3-methylpentanoate forming, encoded by CLOINNGCF_964251295_13355.

Fatty acid elongation
- Acetyl-CoA + 20 H+ + 7 Malonyl CoA + 14 NADPH → 7 CO2 + 8 CoA + 6 H2O + Hexadecanoate (n-C16:0) + 14 NADP+ in the cytosol. B-ketoacyl synthetase (palmitate, n-C16:0) (EC 2.3.1.41, 2.3.1.85), encoded by (CLOINNGCF_964251295_06580 and CLOINNGCF_964251295_06585) or (CLOINNGCF_964251295_06575 and CLOINNGCF_964251295_06580 and CLOINNGCF_964251295_06585).

Terpenoid backbone biosynthesis
- 2-C-methyl-D-erythritol 2,4-cyclodiphosphate + Reduced ferredoxin + H+ ⇌ Oxidized ferredoxin + 1-hydroxy-2-methyl-2-(E)-butenyl 4-diphosphate + H2O in the cytosol. MECDPDH4E, encoded by CLOINNGCF_964251295_15500.

Inositol phosphate metabolism
- D-Glucose 6-phosphate → 1D-myo-Inositol 1-phosphate in the cytosol. Myo Inositol 1 phosphate synthase (EC 5.5.1.4), no gene assigned.

Sulfur metabolism
- Methanethiol + 3 H2O + 3 NADP+ ⇌ 4 H+ + Methanesulfonate + 3 NADPH in the cytosol. Metanesulfonate reductase  NADPH2 (EC 1.8.2.2), no gene assigned.

Cofactor biosynthesis: Folate biosynthesis
- 2 H+ + 5,10-Methylenetetrahydrofolate + NADPH → 5-Methyltetrahydrofolate + NADP+ in the cytosol. 5, 10 methylenetetrahydrofolate reductase NADPH (EC 1.5.1.20), encoded by CLOINNGCF_964251295_07825.

beta-Alanine metabolism
- L-Carnosine + H2O → Beta-Alanine + L-Histidine in the cytosol. Nalpha-(beta-alanyl)-L-histidine hydrolase IR, encoded by CLOINNGCF_964251295_00780.

Other
- H+ + Ammonia ⇌ Ammonium in the cytosol. Ammomnium proton dissociation, spontaneous (no gene).

Biomass and maintenance functions
- ATP + H2O → ADP + H+ + Phosphate in the cytosol. Nucleoside-triphosphatase (ATP) (EC 3.6.1.15, 3.6.1.3, 3.6.1.5, 3.6.1.8, 3.6.3.1, 3.6.3.10, 3.6.3.11, 3.6.3.12, 3.6.3.14, 3.6.3.15, 3.6.3.16, 3.6.3.17, 3.6.3.18, 3.6.3.19, 3.6.3.2, 3.6.3.20, 3.6.3.21, 3.6.3.22, 3.6.3.23, 3.6.3.24, 3.6.3.25, 3.6.3.26, 3.6.3.27, 3.6.3.28, 3.6.3.29, 3.6.3.3, 3.6.3.30, 3.6.3.31, 3.6.3.32, 3.6.3.33, 3.6.3.34, 3.6.3.35, 3.6.3.36, 3.6.3.37, 3.6.3.38, 3.6.3.39, 3.6.3.4, 3.6.3.40, 3.6.3.41, 3.6.3.42, 3.6.3.43, 3.6.3.44, 3.6.3.46, 3.6.3.47, 3.6.3.48, 3.6.3.49, 3.6.3.5, 3.6.3.50, 3.6.3.51, 3.6.3.52, 3.6.3.53, 3.6.3.54, 3.6.3.6, 3.6.3.7, 3.6.3.8, 3.6.3.9, 3.6.4.1, 3.6.4.10, 3.6.4.11, 3.6.4.12, 3.6.4.13, 3.6.4.2, 3.6.4.3, 3.6.4.4, 3.6.4.5, 3.6.4.6, 3.6.4.7, 3.6.4.8, 3.6.4.9), encoded by CLOINNGCF_964251295_14925.
- ATP + H2O → ADP + H+ + Phosphate in the cytosol. ATP maintenance requirement (EC 3.6.1.15, 3.6.1.3, 3.6.1.5), no gene assigned.

Nitrogen metabolism
- 5 H+ + 3 NADPH + Nitrite → 2 H2O + 3 NADP+ + Ammonium in the cytosol. Nitrite Reductase (NADPH) (EC 1.7.1.4), encoded by CLOINNGCF_964251295_15595.

Vitamins and Cofactor Biosynthesis
- D-4'-Phosphopantothenate + CTP + L-Cysteine → N-((R)-4-Phosphopantothenoyl)-L-cysteine + CDP + H+ + Phosphate in the cytosol. Phosphopantothenate-cysteine ligase (EC 6.3.2.5), encoded by CLOINNGCF_964251295_06670.

CoA Biosynthesis
- D-4'-Phosphopantothenate + ATP + L-Cysteine → N-((R)-4-Phosphopantothenoyl)-L-cysteine + AMP + H+ + Diphosphate in the cytosol. 4'-Phosphopantothenate:L-cysteine ligase (EC 6.3.2.5), encoded by CLOINNGCF_964251295_06670.

Translation
- Alpha-D-Ribose 5-phosphate + Uracil → H2O + Pseudouridine 5 phosphate in the cytosol. Pseudouridylate synthase, encoded by CLOINNGCF_964251295_19295.

Raffinose Metabolism
- H2O + Raffinose → D-Fructose + Melibiose in the cytosol. Raffinose hydrolyzing enzyme (EC 3.2.1.26), encoded by CLOINNGCF_964251295_07455.

Alanine, aspartate and glutamate metabolism
- Pyruvate + L-Serine → L-Alanine + Hydroxypyruvate in the cytosol. Serine-pyruvate aminotransferase (EC 2.6.1.51), encoded by CLOINNGCF_964251295_16635.

Thiamine metabolism
- H2O + Thiamin monophosphate → Phosphate + Thiamin in the cytosol. Thiamin phosphatase (EC 3.1.3.2), no gene assigned.

Tryptophan metabolism
- 2-Oxoglutarate + L-Tryptophan ⇌ L-Glutamate + Indolepyruvate in the cytosol. Tryptophan transaminase (EC 2.6.1.27), encoded by CLOINNGCF_964251295_11740.

Aminosugar metabolism
- H2O + UDP-N-acetyl-D-glucosamine ⇌ N-Acetyl-D-mannosamine + H+ + UDP in the cytosol. UDP-N-acetyl-D-glucosamine 2-epimerase (Hydrolysis) (EC 3.2.1.183, 5.1.3.14, 5.1.3.7), encoded by CLOINNGCF_964251295_09610.
- UDP-N-acetyl-D-glucosamine ⇌ UDP-N-acetyl-D-galactosamine in the cytosol. UDP-N-acetylglucosamine 4-epimerase (EC 5.1.3.2, 5.1.3.7), encoded by CLOINNGCF_964251295_09610.

Amino sugar and nucleotide sugar metabolism
- H+ + NADH + UDP-N-acetyl-3-O-(1-carboxyvinyl)-D-glucosamine → NAD+ + UDP-N-acetylmuramate in the cytosol. UAGHD, encoded by CLOINNGCF_964251295_08870.

Channel-type facilitator
- Zinc [extracellular space] → Zinc [cytosol]. Cation Diffusion Facilitator (Cdf) Tcdb:2.A.4.2.3, encoded by CLOINNGCF_964251295_05045 or CLOINNGCF_964251295_13430 or CLOINNGCF_964251295_20720.